Taurine and hypotaurine metabolism - Rhizobium sp. WYJ-E13
KEGG pathway rhiw00430
Organism: Rhizobium sp. WYJ-E13 (Prokaryotes > Bacteria > Alphaproteobacteria > Rhizobium)
The steps and any description are KEGG's general ones. This genome's genes are matched to them by orthology.
Class: Metabolism > Metabolism of other amino acids

Phosphate acetyltransferase-acetate kinase pathway, acetyl-CoA => acetate (module M00579, complete in this genome):
(1) Acetyl-CoA <=> Acetyl phosphate. Acetyl-CoA + Orthophosphate <=> CoA + Acetyl phosphate (R00230, EC 2.3.1.8). Catalysed by phosphate acetyltransferase: KQ933_09385.
(2) Acetyl phosphate <=> Acetate. ATP + Acetate <=> ADP + Acetyl phosphate (R00315, EC 2.7.2.1). Catalysed by acetate kinase: KQ933_09390, KQ933_15850.

Further reactions:
- L-Glutamate => 2-Oxoglutarate. L-Glutamate + NAD+ + H2O <=> 2-Oxoglutarate + Ammonia + NADH + H+ (R00243, EC 1.4.1.2). Catalysed by glutamate dehydrogenase: KQ933_19455.
- Taurine => 5-L-Glutamyl-taurine. (5-L-Glutamyl)-peptide + Taurine <=> Peptide + 5-L-Glutamyl-taurine (R01687, EC 2.3.2.2). Catalysed by gamma-glutamyltranspeptidase / glutathione hydrolase: ggt (KQ933_16425), KQ933_18795.
- L-Alanine <=> Pyruvate. L-Alanine + NAD+ + H2O <=> Pyruvate + Ammonia + NADH + H+ (R00396, EC 1.4.1.1). Catalysed by alanine dehydrogenase: ald (KQ933_05905).

Modules complete in this genome:
- Phosphate acetyltransferase-acetate kinase pathway, acetyl-CoA => acetate (M00579)
